AGORA2 Enterococcus faecalis B4008: Purine catabolism
Organism: Enterococcus faecalis B4008
12 reactions and 12 genes.

1. 5aizc decarboxylase, EC 4.1.1.21
   5-amino-1-(5-phospho-D-ribosyl)imidazole-4-carboxylate + proton -> 5-amino-1-(5-phospho-D-ribosyl)imidazole + Carbon dioxide  (cytosol)
   Genes: (SQ5_RS11915 and (SQ5_RS11910 or SQ5_RS14420)) or (SQ5_RS14420 or SQ5_RS11910) or SQ5_RS11915
   MetaNetX MNXR81638

2. Adenosine Deaminase, EC 3.5.4.4
   Adenosine + Water + proton -> Inosine + Ammonium  (cytosol)
   Genes: SQ5_RS04830
   Rhea 24411; KEGG R01560; MetaNetX MNXR95432

3. Purine-Nucleoside Phosphorylase (Inosine), EC 2.4.2.1, 2.4.2.15
   Inosine + hydrogenphosphate <-> Hypoxanthine + alpha-D-Ribose 1-phosphate  (cytosol)
   Genes: SQ5_RS04895 or SQ5_RS04890
   Rhea 27649; KEGG R01863; MetaNetX MNXR103347

4. Purine-Nucleoside Phosphorylase (Deoxyinosine), EC 2.4.2.1, 2.4.2.4
   Deoxyinosine + hydrogenphosphate <-> 2-Deoxy-D-ribose 1-phosphate + Hypoxanthine  (cytosol)
   Genes: SQ5_RS04895 or SQ5_RS04890
   Rhea 27753; KEGG R02748; MetaNetX MNXR103348

5. Purine-Nucleoside Phosphorylase (Deoxyadenosine), EC 2.4.2.1
   2-deoxyadenosine + hydrogenphosphate <-> 2-Deoxy-D-ribose 1-phosphate + Adenine  (cytosol)
   Genes: SQ5_RS04895 or SQ5_RS04890
   Rhea 27745; KEGG R02557; MetaNetX MNXR103344

6. Purine-Nucleoside Phosphorylase (Deoxyguanosine), EC 2.4.2.1, 2.4.2.4
   Deoxyguanosine + hydrogenphosphate <-> 2-Deoxy-D-ribose 1-phosphate + Guanine  (cytosol)
   Genes: SQ5_RS04890 or SQ5_RS04895
   Rhea 27741; KEGG R01969; MetaNetX MNXR103346

7. Purine-Nucleoside Phosphorylase (Guanosine), EC 2.4.2.1, 2.4.2.15
   Guanosine + hydrogenphosphate <-> Guanine + alpha-D-Ribose 1-phosphate  (cytosol)
   Genes: SQ5_RS04890 or SQ5_RS04895
   Rhea 13236; KEGG R02147; MetaNetX MNXR103345

8. adenosine hydrolase, EC 3.2.2.8
   Adenosine + Water -> Adenine + D-ribose  (cytosol)
   Genes: SQ5_RS12535
   MetaNetX MNXR68287

9. allantoinase, EC 3.5.2.5
   Allantoin + Water -> allantoate + proton  (cytosol)
   Genes: SQ5_RS17605
   MetaNetX MNXR81659

10. 5-Nucleotidase (IMP), EC 3.1.3.5, 3.1.3.99
   Water + IMP -> Inosine + hydrogenphosphate  (cytosol)
   Genes: SQ5_RS04505
   Rhea 27721; KEGG R01126; MetaNetX MNXR102030

11. xanthine phosphoribosyltransferase, EC 2.4.2.22, 2.4.2.8
   5-Phospho-alpha-D-ribose 1-diphosphate + Xanthine -> Diphosphate + Xanthosine 5-phosphate  (cytosol)
   Genes: SQ5_RS05250 or SQ5_RS14435
   KEGG R02142; MetaNetX MNXR105243

12. Xanthine:NAD+ Oxidoreductase, EC 1.17.1.4
   Water + Nicotinamide adenine dinucleotide + Xanthine -> proton + Nicotinamide adenine dinucleotide - reduced + Urate  (cytosol)
   Genes: SQ5_RS15235 and unknown gene and SQ5_RS15235
   MetaNetX MNXR5348